Alanine, aspartate and glutamate metabolism in Klebsiella pneumoniae subsp. pneumoniae HS11286
Subsystem of KBase model GCF_000240185.1, a genome-scale metabolic model of Klebsiella pneumoniae subsp. pneumoniae HS11286. It holds 19 reactions and 32 genes.
The model file names no subsystems; reactions are grouped by the subsystem or pathway that their identifiers have in BiGG, VMH, KEGG or MetaCyc, so a group may be only a fragment of its pathway.

1. L-Alanine:glyoxylate aminotransferase (rxn00272_c0), EC 2.6.1.44
   L-Alanine + Glyoxalate <-> Pyruvate + Glycine  (cytosol)
   Genes: KPHS_27110

2. (S)-1-pyrroline-5-carboxylate:NAD+ oxidoreductase (rxn00503_c0), EC 1.5.1.12
   2 H2O + NAD + 1-Pyrroline-5-carboxylate <-> NADH + L-Glutamate + H+  (cytosol)
   Genes: KPHS_19180 and KPHS_19170

3. L-glutamine:D-fructose-6-phosphate isomerase (deaminating) (rxn00555_c0), EC 2.6.1.16
   L-Glutamine + D-fructose-6-phosphate <-> L-Glutamate + D-Glucosamine phosphate  (cytosol)
   Genes: KPHS_06610 and KPHS_53010 and KPHS_06600 and KPHS_13800

4. L-Glutamate:NAD+ oxidoreductase (deaminating) (rxn00182_c0), EC 1.4.1.2, 1.4.1.3, 1.4.1.4
   H2O + NAD + L-Glutamate <-> NADH + NH3 + 2-Oxoglutarate + H+  (cytosol)
   Genes: KPHS_23920 and KPHS_23930

5. 4-Aminobutanoate:2-oxoglutarate aminotransferase (rxn01204_c0), EC 2.6.1.19
   2-Oxoglutarate + GABA <-> L-Glutamate + 4-Oxobutanoate  (cytosol)
   Genes: KPHS_49790 and KPHS_09810

6. L-Glutamate:ammonia ligase (ADP-forming) (rxn00187_c0), EC 6.3.1.2
   ATP + NH3 + L-Glutamate -> ADP + Phosphate + L-Glutamine + H+  (cytosol)
   Genes: KPHS_00270

7. L-aspartate:L-glutamine amido-ligase (AMP-forming) (rxn00416_c0), EC 6.3.5.4
   H2O + ATP + L-Aspartate + L-Glutamine -> PPi + AMP + L-Glutamate + 2 H+ + L-Asparagine  (cytosol)
   Genes: KPHS_15280

8. L-Glutamate:NADP+ oxidoreductase (deaminating) (rxn00184_c0), EC 1.4.1.3, 1.4.1.4
   H2O + NADP + L-Glutamate <-> NADPH + NH3 + 2-Oxoglutarate + H+  (cytosol)
   Genes: KPHS_23930 and KPHS_23920 and KPHS_21050

9. L-Aspartate:2-oxoglutarate aminotransferase (rxn00260_c0), EC 2.6.1.1
   2-Oxoglutarate + L-Aspartate <-> L-Glutamate + Oxaloacetate  (cytosol)
   Genes: KPHS_14000 and KPHS_18360 and KPHS_23350 and KPHS_14010 and KPHS_11820

10. L-Glutamate:NADP+ oxidoreductase (transaminating) (rxn00085_c0), EC 1.4.1.13
   NADP + 2 L-Glutamate <-> NADPH + 2-Oxoglutarate + L-Glutamine + H+  (cytosol)
   Genes: KPHS_47640 and KPHS_47650 and KPHS_38730

11. L-Glutamine amidohydrolase (rxn00189_c0), EC 3.5.1.2, 3.5.1.38, 6.3.5.4
   H2O + L-Glutamine -> NH3 + L-Glutamate  (cytosol)
   Genes: KPHS_25660

12. L-Asparagine amidohydrolase (rxn00342_c0), EC 3.5.1.1, 3.5.1.38
   H2O + L-Asparagine -> NH3 + L-Aspartate  (cytosol)
   Genes: KPHS_20440

13. L-Aspartic acid:oxygen oxidoreductase (deaminating) (rxn00262_c0), EC 1.4.3.16, 1.4.3.2
   H2O + O2 + L-Aspartate -> NH3 + H2O2 + Oxaloacetate  (cytosol)
   Genes: KPHS_39710

14. L-Aspartate:ammonia ligase (AMP-forming) (rxn00340_c0), EC 6.3.1.1, 6.3.5.4
   ATP + NH3 + L-Aspartate -> PPi + AMP + 2 H+ + L-Asparagine  (cytosol)
   Genes: KPHS_00030

15. L-Citrulline:L-aspartate ligase (AMP-forming) (rxn01434_c0), EC 6.3.4.5
   ATP + L-Aspartate + Citrulline <-> PPi + AMP + 2 H+ + L-Argininosuccinate  (cytosol)
   Genes: KPHS_47190

16. 2-(Nomega-L-arginino)succinate arginine-lyase (fumarate-forming) (rxn00802_c0), EC 4.3.2.1
   L-Argininosuccinate <-> L-Arginine + Fumarate  (cytosol)
   Genes: KPHS_01020

17. L-Aspartate ammonia-lyase (rxn00347_c0), EC 3.5.1.38, 4.3.1.1
   L-Aspartate <-> NH3 + Fumarate  (cytosol)
   Genes: KPHS_03740

18. Succinate-semialdehyde:NADP+ oxidoreductase (rxn00509_c0), EC 1.2.1.16, 1.2.1.79
   H2O + NADP + 4-Oxobutanoate -> NADPH + Succinate + 2 H+  (cytosol)
   Genes: KPHS_09820

19. Succinate-semialdehyde:NAD+ oxidoreductase (rxn00508_c0), EC 1.2.1.16, 1.2.1.24
   H2O + NAD + 4-Oxobutanoate -> NADH + Succinate + 2 H+  (cytosol)
   Genes: KPHS_06180 and KPHS_25650